# Nucleotide metabolism - Hylobates moloch (silvery gibbon)
KEGG pathway hmh01232
Organism: Hylobates moloch (silvery gibbon) (Eukaryotes > Animals > Mammals > Primates)
Derived from the reference map by orthology, which does not show that the pathway is active here.
Class: Pathway map

## Deoxyribonucleotide biosynthesis, ADP/GDP/CDP/UDP => dATP/dGTP/dCTP/dUTP (module M00053, complete in this genome)
1) ADP => dADP. dADP + Thioredoxin disulfide + H2O <=> Thioredoxin + ADP (R02017, EC 1.17.4.1). Catalysed by ribonucleoside-diphosphate reductase subunit M1: RRM1 (116476611); ribonucleoside-diphosphate reductase subunit M2: RRM2 (116480222), RRM2B (116813485).
2) dADP <=> dATP. ATP + dADP <=> ADP + dATP (R01137, EC 2.7.4.6). Catalysed by nucleoside-diphosphate kinase: NME4 (116462328), NME3 (116462523), 116463550, 116463551, 116463568, 116463569, NME7 (116473266), NME6 (116473517), 116477830; adenylate/nucleoside-diphosphate kinase: AK9 (116470826).
3) New starting compound: GDP => dGDP. dGDP + Thioredoxin disulfide + H2O <=> GDP + Thioredoxin (R02019, EC 1.17.4.1). Catalysed by ribonucleoside-diphosphate reductase subunit M1: RRM1; ribonucleoside-diphosphate reductase subunit M2: RRM2, RRM2B.
4) dGDP <=> dGTP. ATP + dGDP <=> ADP + dGTP (R01857, EC 2.7.4.6). Catalysed by nucleoside-diphosphate kinase: NME4, NME3, 116463550, 116463551, 116463568, 116463569, NME7, NME6, 116477830; adenylate/nucleoside-diphosphate kinase: AK9.
5) New starting compound: CDP => dCDP. dCDP + Thioredoxin disulfide + H2O <=> Thioredoxin + CDP (R02024, EC 1.17.4.1). Catalysed by ribonucleoside-diphosphate reductase subunit M1: RRM1; ribonucleoside-diphosphate reductase subunit M2: RRM2, RRM2B.
6) dCDP <=> dCTP. ATP + dCDP <=> ADP + dCTP (R02326, EC 2.7.4.6). Catalysed by nucleoside-diphosphate kinase: NME4, NME3, 116463550, 116463551, 116463568, 116463569, NME7, NME6, 116477830; adenylate/nucleoside-diphosphate kinase: AK9.
7) New starting compound: UDP <=> dUDP. dUDP + Thioredoxin disulfide + H2O <=> Thioredoxin + UDP (R02018, EC 1.17.4.1). Catalysed by ribonucleoside-diphosphate reductase subunit M1: RRM1; ribonucleoside-diphosphate reductase subunit M2: RRM2, RRM2B.
8) dUDP <=> dUTP. ATP + dUDP <=> ADP + dUTP (R02331, EC 2.7.4.6). Catalysed by nucleoside-diphosphate kinase: NME4, NME3, 116463550, 116463551, 116463568, 116463569, NME7, NME6, 116477830; adenylate/nucleoside-diphosphate kinase: AK9.

## Adenine ribonucleotide degradation, AMP => Urate (module M00958, complete in this genome)
1) AMP => IMP. AMP + H2O <=> IMP + Ammonia (R00181, EC 3.5.4.6). Catalysed by AMP deaminase: AMPD1 (116469569), AMPD2 (116469648), AMPD3 (116476520).
2) IMP => Inosine. IMP + H2O <=> Inosine + Orthophosphate (R01126, EC 3.1.3.5). Catalysed by 5'-nucleotidase: NT5C1A (116472993), NT5C1B (116480320), NT5M (116483509), NT5C (116483660), NT5C2 (116484049), NT5DC4 (116484197); 5'-nucleotidase: NT5E (116469388).
3) From the substrate of step 1: AMP => Adenosine. AMP + H2O <=> Adenosine + Orthophosphate (R00183, EC 3.1.3.5). Catalysed by 5'-nucleotidase: NT5C1A, NT5C1B, NT5M, NT5C, NT5C2, NT5DC4; 5'-nucleotidase: NT5E.
4) Adenosine => Inosine. Adenosine + H2O <=> Inosine + Ammonia (R01560, EC 3.5.4.4). Catalysed by adenosine deaminase: ADA (116461514); purine-nucleoside/S-methyl-5'-thioadenosine phosphorylase / adenosine deaminase: LACC1 (116467228); adenosine deaminase CECR1: ADA2 (116459179).
5) Inosine <=> Hypoxanthine. Inosine + Orthophosphate <=> Hypoxanthine + alpha-D-Ribose 1-phosphate (R01863, EC 2.4.2.1). Catalysed by purine-nucleoside phosphorylase: 116464106, 116464108, PNP (116484590); purine-nucleoside/S-methyl-5'-thioadenosine phosphorylase / adenosine deaminase: LACC1.
6) Hypoxanthine => Xanthine. Hypoxanthine + NAD+ + H2O <=> Xanthine + NADH + H+ (R01768, EC 1.17.1.4). Catalysed by xanthine dehydrogenase/oxidase: XDH (116480160). Alternatively: Hypoxanthine + Oxygen + H2O <=> Xanthine + Hydrogen peroxide (R01769, EC 1.17.3.2). Catalysed by xanthine dehydrogenase/oxidase: XDH.
7) Xanthine => Urate. Xanthine + NAD+ + H2O <=> Urate + NADH + H+ (R02103, EC 1.17.1.4). Catalysed by xanthine dehydrogenase/oxidase: XDH. Alternatively: Xanthine + H2O + Oxygen <=> Urate + Hydrogen peroxide (R02107, EC 1.17.3.2). Catalysed by xanthine dehydrogenase/oxidase: XDH.

## Pyrimidine deoxyribonucleotide biosynthesis, UDP => dTTP (module M00938, complete in this genome)
1) UDP <=> dUDP. Reaction R02018 (RRM1, RRM2, RRM2B), as in step 7 of module M00053.
2) dUDP <=> dUTP. Reaction R02331 (NME4, NME3, 116463550, 116463551, 116463568, 116463569, NME7, NME6, 116477830, AK9), as in step 8 of module M00053.
3) dUTP => dUMP. dUTP + H2O <=> dUMP + Diphosphate (R02100, EC 3.6.1.23). Catalysed by dUTP diphosphatase: DUT (116482588), 116813244.
4) dUMP => dTMP. dUMP + 5,10-Methylenetetrahydrofolate <=> Dihydrofolate + dTMP (R02101, EC 2.1.1.45). Catalysed by thymidylate synthase: TYMS (116468690).
5) dTMP => dTDP. ATP + dTMP <=> ADP + dTDP (R02094, EC 2.7.4.9). Catalysed by dTMP kinase: DTYMK (116814140).
6) dTDP <=> dTTP. ATP + dTDP <=> ADP + dTTP (R02093, EC 2.7.4.6). Catalysed by nucleoside-diphosphate kinase: NME4, NME3, 116463550, 116463551, 116463568, 116463569, NME7, NME6, 116477830; adenylate/nucleoside-diphosphate kinase: AK9.

## Adenine ribonucleotide biosynthesis, IMP => ADP,ATP (module M00049, complete in this genome)
1) IMP => N6-(1,2-Dicarboxyethyl)-AMP. GTP + IMP + L-Aspartate <=> GDP + Orthophosphate + N6-(1,2-Dicarboxyethyl)-AMP (R01135, EC 6.3.4.4). Catalysed by adenylosuccinate synthase: ADSS2 (116457366), ADSS1 (116485143).
2) N6-(1,2-Dicarboxyethyl)-AMP => AMP. N6-(1,2-Dicarboxyethyl)-AMP <=> Fumarate + AMP (R01083, EC 4.3.2.2). Catalysed by adenylosuccinate lyase: ADSL (116459348).
3) AMP <=> ADP. ATP + AMP <=> 2 ADP (R00127, EC 2.7.4.3). Catalysed by adenylate kinase: AK4 (116457412), AK5 (116469868), AK2 (116472900), AK1 (116475696), AK8 (116475802), 116478329, 116480536, 116481238, AK7 (116484743); adenylate kinase: AK6 (116462492); adenylate/nucleoside-diphosphate kinase: AK9. Alternatively: Nucleoside triphosphate + AMP <=> NDP + ADP (R00333, EC 2.7.4.10). Catalysed by nucleoside-triphosphate--adenylate kinase: AK3 (116458244).
4) ADP <=> ATP. ATP + NDP <=> ADP + Nucleoside triphosphate (R00331, EC 2.7.4.6). Catalysed by nucleoside-diphosphate kinase: NME4, NME3, 116463550, 116463551, 116463568, 116463569, NME7, NME6, 116477830; adenylate/nucleoside-diphosphate kinase: AK9.

## Guanine ribonucleotide biosynthesis, IMP => GDP,GTP (module M00050, complete in this genome)
1) IMP => Xanthosine 5'-phosphate. IMP + NAD+ + H2O <=> Xanthosine 5'-phosphate + NADH + H+ (R01130, EC 1.1.1.205). Catalysed by IMP dehydrogenase: IMPDH2 (116473489), 116811262, IMPDH1 (116814323).
2) Xanthosine 5'-phosphate => GMP. ATP + Xanthosine 5'-phosphate + Ammonia <=> AMP + Diphosphate + GMP (R01230, EC 6.3.5.2). Catalysed by GMP synthase (glutamine-hydrolysing): GMPS (116480094). Alternatively: ATP + Xanthosine 5'-phosphate + L-Glutamine + H2O <=> AMP + Diphosphate + GMP + L-Glutamate (R01231, EC 6.3.5.2). Catalysed by GMP synthase (glutamine-hydrolysing): GMPS.
3) GMP <=> GDP. ATP + GMP <=> ADP + GDP (R00332, EC 2.7.4.8). Catalysed by guanylate kinase: GUK1 (116458105).
4) GDP <=> GTP. ATP + GDP <=> ADP + GTP (R00330, EC 2.7.4.6). Catalysed by nucleoside-diphosphate kinase: NME4, NME3, 116463550, 116463551, 116463568, 116463569, NME7, NME6, 116477830; adenylate/nucleoside-diphosphate kinase: AK9.

## Pyrimidine ribonucleotide biosynthesis, UMP => UDP/UTP,CDP/CTP (module M00052, complete in this genome)
1) UMP <=> UDP. ATP + UMP <=> ADP + UDP (R00158, EC 2.7.4.14). Catalysed by UMP-CMP kinase: 116471212, CMPK1 (116473126); UMP-CMP kinase 2, mitochondrial: CMPK2 (116480177).
2) UDP <=> UTP. ATP + UDP <=> ADP + UTP (R00156, EC 2.7.4.6). Catalysed by nucleoside-diphosphate kinase: NME4, NME3, 116463550, 116463551, 116463568, 116463569, NME7, NME6, 116477830; adenylate/nucleoside-diphosphate kinase: AK9.
3) UTP => CTP. ATP + UTP + Ammonia <=> ADP + Orthophosphate + CTP (R00571, EC 6.3.4.2). Catalysed by CTP synthase: CTPS1 (116473026), CTPS2 (116811542). Alternatively: ATP + UTP + L-Glutamine + H2O <=> ADP + Orthophosphate + CTP + L-Glutamate (R00573, EC 6.3.4.2). Catalysed by CTP synthase: CTPS1, CTPS2.
4) CTP <=> CDP. ATP + CDP <=> ADP + CTP (R00570, EC 2.7.4.6). Catalysed by nucleoside-diphosphate kinase: NME4, NME3, 116463550, 116463551, 116463568, 116463569, NME7, NME6, 116477830; adenylate/nucleoside-diphosphate kinase: AK9.

## Guanine ribonucleotide degradation, GMP => Urate (module M00959, complete in this genome)
1) GMP => Guanosine. GMP + H2O <=> Guanosine + Orthophosphate (R01227, EC 3.1.3.5). Catalysed by 5'-nucleotidase: NT5C1A, NT5C1B, NT5M, NT5C, NT5C2, NT5DC4; 5'-nucleotidase: NT5E.
2) Guanosine <=> Guanine. Guanosine + Orthophosphate <=> Guanine + alpha-D-Ribose 1-phosphate (R02147, EC 2.4.2.1). Catalysed by purine-nucleoside phosphorylase: 116464106, 116464108, PNP; purine-nucleoside/S-methyl-5'-thioadenosine phosphorylase / adenosine deaminase: LACC1.
3) Guanine => Xanthine. Guanine + H2O <=> Xanthine + Ammonia (R01676, EC 3.5.4.3). Catalysed by guanine deaminase: GDA (116475148).
4) Xanthine => Urate. Reaction R02103 (XDH), as in step 7 of module M00958. Alternatively: Reaction R02107 (XDH), as in step 7 of module M00958.

## Further reactions
- ADP => AMP. ADP + H2O <=> AMP + Orthophosphate (R00122, EC 3.6.1.5). Catalysed by apyrase: ENTPD1 (116456890), ENTPD3 (116473631), ENTPD8 (116475492).
- Adenine <=> AMP. AMP + Diphosphate <=> Adenine + 5-Phospho-alpha-D-ribose 1-diphosphate (R00190, EC 2.4.2.7). Catalysed by adenine phosphoribosyltransferase: APRT (116470708).
- Hypoxanthine => IMP. IMP + Diphosphate <=> Hypoxanthine + 5-Phospho-alpha-D-ribose 1-diphosphate (R01132, EC 2.4.2.8). Catalysed by hypoxanthine phosphoribosyltransferase: HPRT1 (116476805).
- GDP => GMP. GDP + H2O <=> GMP + Orthophosphate (R00328, EC 3.6.1.5, 3.6.1.6). Catalysed by apyrase: ENTPD1, ENTPD3, ENTPD8; ectonucleoside triphosphate diphosphohydrolase 5/6: ENTPD6 (116460840), ENTPD5 (116485051); soluble calcium-activated nucleotidase 1: CANT1 (116483942); ectonucleoside triphosphate diphosphohydrolase 4: ENTPD4 (116461956).
- GMP => IMP. IMP + Ammonia + NADP+ <=> GMP + NADPH + H+ (R01134, EC 1.7.1.7). Catalysed by GMP reductase: GMPR (116459738), GMPR2 (116484966).
- Deoxyguanosine => dGMP. ATP + Deoxyguanosine <=> ADP + dGMP (R01967, EC 2.7.1.113). Catalysed by deoxycitidine/deoxyadenosine/deoxyguanosine kinase: DCK (116467104); deoxyguanosine kinase: DGUOK (116483855).
- dGMP => Deoxyguanosine. dGMP + H2O <=> Deoxyguanosine + Orthophosphate (R01968, EC 3.1.3.5, 3.1.3.89). Catalysed by 5'-nucleotidase: NT5C1A, NT5C1B, NT5M, NT5C, NT5C2, NT5DC4; 5'-deoxynucleotidase: HDDC2 (116471665); 5'-nucleotidase: NT5E.
- Deoxyguanosine <=> Guanine. Deoxyguanosine + Orthophosphate <=> Guanine + 2-Deoxy-D-ribose 1-phosphate (R01969, EC 2.4.2.1). Catalysed by purine-nucleoside phosphorylase: 116464106, 116464108, PNP.
- Guanine => GMP. GMP + Diphosphate <=> Guanine + 5-Phospho-alpha-D-ribose 1-diphosphate (R01229, EC 2.4.2.8). Catalysed by hypoxanthine phosphoribosyltransferase: HPRT1.
- dGMP <=> dGDP. ATP + dGMP <=> ADP + dGDP (R02090, EC 2.7.4.8). Catalysed by guanylate kinase: GUK1.
- CDP => CMP. CDP + H2O <=> CMP + Orthophosphate (R00514, EC 3.6.1.5). Catalysed by apyrase: ENTPD1, ENTPD3, ENTPD8.
- UMP => Uridine. UMP + H2O <=> Uridine + Orthophosphate (R00963, EC 3.1.3.5). Catalysed by 5'-nucleotidase: NT5C1A, NT5C1B, NT5M, NT5C, NT5C2, NT5DC4; 5'-nucleotidase: NT5E.
- Uridine => UMP. ATP + Uridine <=> ADP + UMP (R00964, EC 2.7.1.48). Catalysed by uridine kinase: UCKL1 (116460788), UCK2 (116473292), UCK1 (116475787).
- Uridine => UMP. GTP + Uridine <=> GDP + UMP (R00968, EC 2.7.1.48). Catalysed by uridine kinase: UCKL1, UCK2, UCK1.
- Uridine <=> Uracil. Uridine + Orthophosphate <=> Uracil + alpha-D-Ribose 1-phosphate (R01876, EC 2.4.2.3). Catalysed by uridine phosphorylase: UPP2 (116810775), UPP1 (116812458).
- CMP => Cytidine. CMP + H2O <=> Cytidine + Orthophosphate (R00511, EC 3.1.3.5, 3.1.3.91). Catalysed by 5'-nucleotidase: NT5C1A, NT5C1B, NT5M, NT5C, NT5C2, NT5DC4; 5'-nucleotidase: NT5E; 7-methylguanosine nucleotidase: 116475354, NT5C3A (116812572).
- Cytidine => CMP. ATP + Cytidine <=> ADP + CMP (R00513, EC 2.7.1.48). Catalysed by uridine kinase: UCKL1, UCK2, UCK1.
- CMP <=> CDP. ATP + CMP <=> ADP + CDP (R00512, EC 2.7.4.14). Catalysed by UMP-CMP kinase: 116471212, CMPK1; UMP-CMP kinase 2, mitochondrial: CMPK2.
- Cytidine => CMP. GTP + Cytidine <=> GDP + CMP (R00517, EC 2.7.1.48). Catalysed by uridine kinase: UCKL1, UCK2, UCK1.
- Cytidine => Uridine. Cytidine + H2O <=> Uridine + Ammonia (R01878, EC 3.5.4.5). Catalysed by cytidine deaminase: CDA (116813926).
- dCTP => dCMP. dCTP + H2O <=> dCMP + Diphosphate (R01668, EC 3.6.1.12). Catalysed by dCTP diphosphatase: DCTPP1 (116470252).
- dCMP => dUMP. dCMP + H2O <=> dUMP + Ammonia (R01663, EC 3.5.4.12). Catalysed by dCMP deaminase: DCTD (116466051).
- dUMP => dUDP. ATP + dUMP <=> ADP + dUDP (R02098, EC 2.7.4.9). Catalysed by dTMP kinase: DTYMK.
- dUMP => Deoxyuridine. dUMP + H2O <=> Deoxyuridine + Orthophosphate (R02102, EC 3.1.3.5, 3.1.3.89). Catalysed by 5'-nucleotidase: NT5C1A, NT5C1B, NT5M, NT5C, NT5C2, NT5DC4; 5'-deoxynucleotidase: HDDC2; 5'-nucleotidase: NT5E.
- Deoxyuridine => dUMP. ATP + Deoxyuridine <=> ADP + dUMP (R02099, EC 2.7.1.21). Catalysed by thymidine kinase: TK2 (116471345), TK1 (116483976).
- dCMP => Deoxycytidine. dCMP + H2O <=> Deoxycytidine + Orthophosphate (R01664, EC 3.1.3.5, 3.1.3.89). Catalysed by 5'-nucleotidase: NT5C1A, NT5C1B, NT5M, NT5C, NT5C2, NT5DC4; 5'-deoxynucleotidase: HDDC2; 5'-nucleotidase: NT5E.
- Deoxycytidine => dCMP. ATP + Deoxycytidine <=> ADP + dCMP (R01666, EC 2.7.1.74). Catalysed by deoxycitidine/deoxyadenosine/deoxyguanosine kinase: DCK.
- dCMP <=> dCDP. ATP + dCMP <=> ADP + dCDP (R01665, EC 2.7.4.14). Catalysed by UMP-CMP kinase: 116471212, CMPK1; UMP-CMP kinase 2, mitochondrial: CMPK2.
- Deoxycytidine => Deoxyuridine. Deoxycytidine + H2O <=> Deoxyuridine + Ammonia (R02485, EC 3.5.4.5). Catalysed by cytidine deaminase: CDA.
- dTMP => Thymidine. dTMP + H2O <=> Thymidine + Orthophosphate (R01569, EC 3.1.3.5, 3.1.3.89). Catalysed by 5'-nucleotidase: NT5C1A, NT5C1B, NT5M, NT5C, NT5C2, NT5DC4; 5'-deoxynucleotidase: HDDC2; 5'-nucleotidase: NT5E.
- Thymidine => dTMP. ATP + Thymidine <=> ADP + dTMP (R01567, EC 2.7.1.21). Catalysed by thymidine kinase: TK2, TK1.
- Thymidine <=> Thymine. Thymidine + Orthophosphate <=> Thymine + 2-Deoxy-D-ribose 1-phosphate (R01570, EC 2.4.2.4). Catalysed by thymidine phosphorylase: TYMP (116458995).
- dTDP => dTMP. dTDP + H2O <=> dTMP + Orthophosphate (R02092, EC 3.6.1.5). Catalysed by apyrase: ENTPD1, ENTPD3, ENTPD8.
- dTTP => dTDP. dTTP + H2O <=> dTDP + Orthophosphate (R02095, EC 3.6.1.5). Catalysed by apyrase: ENTPD1, ENTPD3, ENTPD8.
- dTTP => dTMP. dTTP + H2O <=> dTMP + Diphosphate (R11323, EC 3.6.1.9). Catalysed by ectonucleotide pyrophosphatase/phosphodiesterase family member 1/3: ENPP1 (116472329), ENPP3 (116475943).
- Adenosine <=> AMP. ATP + Adenosine <=> ADP + AMP (R00185, EC 2.7.1.20). Catalysed by adenosine kinase: ADK (116459833).
- Adenosine <=> Adenine. Adenosine + Orthophosphate <=> Adenine + alpha-D-Ribose 1-phosphate (R01561, EC 2.4.2.1). Catalysed by purine-nucleoside phosphorylase: 116464106, 116464108, PNP; purine-nucleoside/S-methyl-5'-thioadenosine phosphorylase / adenosine deaminase: LACC1.
- Xanthine => Xanthosine 5'-phosphate. Xanthosine 5'-phosphate + Diphosphate <=> Xanthine + 5-Phospho-alpha-D-ribose 1-diphosphate (R02142, EC 2.4.2.8). Catalysed by hypoxanthine phosphoribosyltransferase: HPRT1.
- Xanthosine 5'-phosphate => Xanthosine. Xanthosine 5'-phosphate + H2O <=> Xanthosine + Orthophosphate (R02719, EC 3.1.3.5). Catalysed by 5'-nucleotidase: NT5C1A, NT5C1B, NT5M, NT5C, NT5C2, NT5DC4; 5'-nucleotidase: NT5E.
- Xanthosine <=> Xanthine. Xanthosine + Orthophosphate <=> Xanthine + alpha-D-Ribose 1-phosphate (R02297, EC 2.4.2.1). Catalysed by purine-nucleoside phosphorylase: 116464106, 116464108, PNP.
- ATP => ADP. ATP + H2O <=> ADP + Orthophosphate (R00086, EC 3.6.1.15, 3.6.1.5, 3.6.1.-). Catalysed by adenosinetriphosphatase: ENTPD2 (116475904); apyrase: ENTPD1, ENTPD3, ENTPD8; nucleoside-triphosphatase: NTPCR (116457811).
- ATP => AMP. ATP + H2O <=> AMP + Diphosphate (R00087, EC 3.6.1.9). Catalysed by ectonucleotide pyrophosphatase/phosphodiesterase family member 1/3: ENPP1, ENPP3.
- GTP => GDP. GTP + H2O <=> GDP + Orthophosphate (R00335, EC 3.6.1.5). Catalysed by apyrase: ENTPD1, ENTPD3, ENTPD8.
- GTP => GMP. GTP + H2O <=> GMP + Diphosphate (R00426, EC 3.6.1.9). Catalysed by ectonucleotide pyrophosphatase/phosphodiesterase family member 1/3: ENPP1, ENPP3.
- UTP => UDP. UTP + H2O <=> UDP + Orthophosphate (R00159, EC 3.6.1.5). Catalysed by apyrase: ENTPD1, ENTPD3, ENTPD8.
- UTP => UMP. UTP + H2O <=> UMP + Diphosphate (R00662, EC 3.6.1.9). Catalysed by ectonucleotide pyrophosphatase/phosphodiesterase family member 1/3: ENPP1, ENPP3.
- CTP => CMP. CTP + H2O <=> CMP + Diphosphate (R00515, EC 3.6.1.9). Catalysed by ectonucleotide pyrophosphatase/phosphodiesterase family member 1/3: ENPP1, ENPP3.
- CTP => CDP. CTP + H2O <=> CDP + Orthophosphate (R00569, EC 3.6.1.5). Catalysed by apyrase: ENTPD1, ENTPD3, ENTPD8.
- XTP => Xanthosine 5'-phosphate. XTP + H2O <=> Xanthosine 5'-phosphate + Diphosphate (R02720, EC 3.6.1.66). Catalysed by XTP/dITP diphosphohydrolase: ITPA (116461037).
- dIDP <=> dITP. ATP + dIDP <=> ADP + dITP (R03530, EC 2.7.4.6). Catalysed by nucleoside-diphosphate kinase: NME4, NME3, 116463550, 116463551, 116463568, 116463569, NME7, NME6, 116477830; adenylate/nucleoside-diphosphate kinase: AK9.
- dITP => 2'-Deoxyinosine 5'-phosphate. dITP + H2O <=> 2'-Deoxyinosine 5'-phosphate + Diphosphate (R03531, EC 3.6.1.66). Catalysed by XTP/dITP diphosphohydrolase: ITPA.
- 2'-Deoxyinosine 5'-phosphate => Deoxyinosine. 2'-Deoxyinosine 5'-phosphate + H2O <=> Deoxyinosine + Orthophosphate (R12958, EC 3.1.3.5, 3.1.3.89). Catalysed by 5'-nucleotidase: NT5C1A, NT5C1B, NT5M, NT5C, NT5C2, NT5DC4; 5'-deoxynucleotidase: HDDC2; 5'-nucleotidase: NT5E.
- Deoxyinosine <=> Hypoxanthine. Deoxyinosine + Orthophosphate <=> Hypoxanthine + 2-Deoxy-D-ribose 1-phosphate (R02748, EC 2.4.2.1). Catalysed by purine-nucleoside phosphorylase: 116464106, 116464108, PNP.
- dIDP => 2'-Deoxyinosine 5'-phosphate. dIDP + H2O <=> 2'-Deoxyinosine 5'-phosphate + Orthophosphate (R10235, EC 3.6.1.64). Catalysed by U8 snoRNA-decapping enzyme: NUDT16 (116461826).
- ITP => IDP. ITP + H2O <=> IDP + Orthophosphate (R00719, EC 3.6.1.5). Catalysed by apyrase: ENTPD1, ENTPD3, ENTPD8.
- IDP <=> ITP. ATP + IDP <=> ADP + ITP (R00722, EC 2.7.4.6). Catalysed by nucleoside-diphosphate kinase: NME4, NME3, 116463550, 116463551, 116463568, 116463569, NME7, NME6, 116477830; adenylate/nucleoside-diphosphate kinase: AK9.
- IDP => IMP. IDP + H2O <=> IMP + Orthophosphate (R00961, EC 3.6.1.5, 3.6.1.6, 3.6.1.64). Catalysed by apyrase: ENTPD1, ENTPD3, ENTPD8; ectonucleoside triphosphate diphosphohydrolase 5/6: ENTPD6, ENTPD5; soluble calcium-activated nucleotidase 1: CANT1; ectonucleoside triphosphate diphosphohydrolase 4: ENTPD4; U8 snoRNA-decapping enzyme: NUDT16.
- dAMP <=> dADP. ATP + dAMP <=> ADP + dADP (R01547, EC 2.7.4.3). Catalysed by adenylate kinase: AK4, AK5, AK2, AK1, AK8, 116478329, 116480536, 116481238, AK7; adenylate kinase: AK6; adenylate/nucleoside-diphosphate kinase: AK9.
- dAMP => Deoxyadenosine. dAMP + H2O <=> Deoxyadenosine + Orthophosphate (R02088, EC 3.1.3.5, 3.1.3.89). Catalysed by 5'-nucleotidase: NT5C1A, NT5C1B, NT5M, NT5C, NT5C2, NT5DC4; 5'-deoxynucleotidase: HDDC2; 5'-nucleotidase: NT5E.
- Deoxyadenosine => dAMP. ATP + Deoxyadenosine <=> ADP + dAMP (R02089, EC 2.7.1.76). Catalysed by deoxycitidine/deoxyadenosine/deoxyguanosine kinase: DCK.
- Deoxyadenosine => Deoxyinosine. Deoxyadenosine + H2O <=> Deoxyinosine + Ammonia (R02556, EC 3.5.4.4). Catalysed by adenosine deaminase: ADA; adenosine deaminase CECR1: ADA2.
- Deoxyadenosine <=> Adenine. Deoxyadenosine + Orthophosphate <=> Adenine + 2-Deoxy-D-ribose 1-phosphate (R02557, EC 2.4.2.1). Catalysed by purine-nucleoside phosphorylase: 116464106, 116464108, PNP.

## Modules complete in this genome
- Adenine ribonucleotide biosynthesis, IMP => ADP,ATP (M00049)
- Guanine ribonucleotide biosynthesis, IMP => GDP,GTP (M00050)
- Pyrimidine ribonucleotide biosynthesis, UMP => UDP/UTP,CDP/CTP (M00052)
- Deoxyribonucleotide biosynthesis, ADP/GDP/CDP/UDP => dATP/dGTP/dCTP/dUTP (M00053)
- Pyrimidine deoxyribonucleotide biosynthesis, UDP => dTTP (M00938)
- Guanine ribonucleotide degradation, GMP => Urate (M00959)
- Adenine ribonucleotide degradation, AMP => Urate (M00958)
